Streptomycin biosynthesis in Pseudomonas fulva 12-X
Subsystem of KBase model GCF_000213805.1, a genome-scale metabolic model of Pseudomonas fulva 12-X. It holds 6 reactions and 8 genes.
The model file names no subsystems; reactions are grouped by the subsystem or pathway that their identifiers have in BiGG, VMH, KEGG or MetaCyc, so a group may be only a fragment of its pathway.

- Glucose-1-phosphate + TTP <=> PPi + dTDPglucose in the cytosol. dTTP:alpha-D-glucose-1-phosphate thymidylyltransferase (EC 2.7.7.24), encoded by PSEFU_RS20320. KEGG R02328.
- dTDPglucose => H2O + dTDP-4-oxo-6-deoxy-D-glucose in the cytosol. dTDPglucose 4,6-hydro-lyase (EC 4.2.1.46), encoded by PSEFU_RS20315. KEGG R06513.
- dTDP-4-oxo-6-deoxy-D-glucose <=> dTDP-4-oxo-L-rhamnose in the cytosol. dTDP-4-dehydro-6-deoxy-D-glucose 3,5-epimerase (EC 5.1.3.13), encoded by PSEFU_RS20325. KEGG R06514.
- NADP + dTDP-rhamnose <=> NADPH + H+ + dTDP-4-oxo-L-rhamnose in the cytosol. dTDP-6-deoxy-L-mannose:NADP+ 4-oxidoreductase (EC 1.1.1.133), encoded by PSEFU_RS03390 and PSEFU_RS20330. KEGG R02777.
- H2O + Inositol 3-phosphate => Phosphate + L-Inositol in the cytosol. 1D-myo-Inositol 3-phosphate phosphohydrolase (EC 3.1.3.25), encoded by PSEFU_RS16555 and PSEFU_RS14750. KEGG R01187.
- ATP + D-Glucose <=> ADP + H+ + D-glucose-6-phosphate in the cytosol. ATP:D-glucose 6-phosphotransferase (EC 2.7.1.1, 2.7.1.2), encoded by PSEFU_RS10285. KEGG R00299.

Genes: PSEFU_RS20325, PSEFU_RS20315, PSEFU_RS20320, PSEFU_RS16555, PSEFU_RS14750, PSEFU_RS10285, PSEFU_RS03390, PSEFU_RS20330